A KEGG organism pathway
Organism: Methylorubrum extorquens PA1 (Prokaryotes > Bacteria > Alphaproteobacteria > Methylorubrum)
Projected from a reference pathway through KEGG orthologs, so not all of it need apply to this organism.

Reactions
  Malonyl-CoA + Acyl-carrier protein => Malonyl-[acyl-carrier protein]. Malonyl-CoA + Acyl-carrier protein <=> CoA + Malonyl-[acyl-carrier protein] (R01626, EC 2.3.1.39). Catalysed by [acyl-carrier-protein] S-malonyltransferase: Mext_0030, Mext_0556.
  Apo-[acyl-carrier protein] => Acyl-carrier protein. CoA + Apo-[acyl-carrier protein] <=> Adenosine 3',5'-bisphosphate + Acyl-carrier protein (R01625, EC 2.7.8.7). Catalysed by holo-[acyl-carrier protein] synthase: Mext_2272.

Compounds on the reference map, across all species
Acetyl-CoA; D-Glucose; Malonyl-CoA; Acyl-carrier protein; alpha,alpha-Trehalose; Malonyl-[acyl-carrier protein]; Long-chain acyl-CoA; Apo-[acyl-carrier protein]; Long-chain acyl-[acyl-carrier protein]; Very-long-chain acyl-CoA; Glucose monomycolate; Very-long-chain alpha-carboxyacyl-CoA; Long-chain 3-oxoacyl-[acyl-carrier protein]; Long-chain (3R)-3-hydroxyacyl-[acyl-carrier protein]; Long-chain trans-2-enoyl-[acyl-carrier protein]; Very-long-chain acyl-[acyl-carrier protein]; Very-long-chain 3-oxoacyl-[acyl-carrier protein]; Very-long-chain (3R)-3-hydroxyacyl-[acyl-carrier protein]; Very-long-chain trans-2-enoyl-[acyl-carrier protein]; Ultra-long-chain mono-unsaturated acyl-[acyl-carrier protein]; Ultra-long-chain mono-unsaturated 3-oxo-fatty acyl-[acyl-carrier protein]; Ultra-long-chain mono-unsaturated (3R)-3-hydroxyacyl-[acyl-carrier protein]; Ultra-long-chain mono-unsaturated trans-2-enoyl-[acyl-carrier protein]; Ultra-long-chain di-unsaturated acyl-[acyl-carrier protein]; Ultra-long-chain di-unsaturated 3-oxo-fatty acyl-[acyl-carrier protein]; Ultra-long-chain di-unsaturated (3R)-3-hydroxyacyl-[acyl-carrier protein]; Ultra-long-chain di-unsaturated trans-2-enoyl-[acyl-carrier protein]; Meromycolic acid; Meromycoloyl-[acp Pks13]; Trehalose mycolic-beta-ketoester; Trehalose monomycolate; Trehalose dimycolate; Mycolic acid; mAGP

Name of this pathway: Mycolic acid biosynthesis - Methylorubrum extorquens PA1
KEGG pathway mex00074
Class: Metabolism > Lipid metabolism

Mycolic acids are alpha-alkyl, beta-hydroxy long-chain fatty acids, which are essential components of the cell walls of mycobacteria and related bacteria such as Nocardia and Rhodococcus. The structures of mycolic acids are composed of a meromycolic chain and an alpha-branch. Functional groups and carbon chain lengths vary depending on the genus, species and strain levels of bacteria. Corynebacteria also synthesize mycolic acids, called corynomycolic acids, which are shorter and less modified than mycobacterial mycolic acids. In mycobacteria, the biosynthetic pathway starts with de novo synthesis and elongation of fatty acids by FAS I and FAS II, respectively. FAS II products undergo further elongation, desaturation and modification to produce meromycolic acids, while carboxylation of very-long-chain acyl-CoA further elongated by FAS I yields carboxyacyl-CoA (alpha-branch). Mycolic beta-ketoester formed by condensation of the activated meromycolic chain and the carboxylated acyl chain, upon reduction, leads to the mature mycolate, TMM (trehalose monomycolate). Mycolyltransferase (Ag85) then catalyzes the transfer of a mycolate from TMM to the cell wall arabinogalactan and to other TMMs to form mAGP and TDM (trehalose dimycolate), respectively.

Related pathways
  Fatty acid biosynthesis; Starch and sucrose metabolism; Arabinogalactan biosynthesis - Mycobacterium
